Pathway: Biosynthesis of amino acids - Caminibacter mediatlanticus
KEGG pathway cmed01230
Organism: Caminibacter mediatlanticus (Prokaryotes > Bacteria > Campylobacterota > Caminibacter)
The steps and any description are KEGG's general ones. This genome's genes are matched to them by orthology.
Class: Pathway map

Valine/isoleucine biosynthesis, pyruvate => valine / 2-oxobutanoate => isoleucine (module M00019, complete in this genome):
1) Pyruvate => (S)-2-Acetolactate. (S)-2-Acetolactate + CO2 <=> 2 Pyruvate (R00226, EC 2.2.1.6). Catalysed by acetolactate synthase I/II/III large subunit: FE773_06870; acetolactate synthase I/III small subunit: ilvN (FE773_06865).
2) (S)-2-Acetolactate <=> 3-Hydroxy-3-methyl-2-oxobutanoic acid (R05071, EC 1.1.1.86). Catalysed by ketol-acid reductoisomerase: ilvC (FE773_07380).
3) 3-Hydroxy-3-methyl-2-oxobutanoic acid => (R)-2,3-Dihydroxy-3-methylbutanoate. (R)-2,3-Dihydroxy-3-methylbutanoate + NADP+ <=> 3-Hydroxy-3-methyl-2-oxobutanoic acid + NADPH + H+ (R04440, EC 1.1.1.86). Catalysed by ketol-acid reductoisomerase: ilvC.
Alternative to steps 2-3: (S)-2-Acetolactate => (R)-2,3-Dihydroxy-3-methylbutanoate. (R)-2,3-Dihydroxy-3-methylbutanoate + NADP+ <=> (S)-2-Acetolactate + NADPH + H+ (R04439, EC 1.1.1.86). Catalysed by ketol-acid reductoisomerase: ilvC.
4) (R)-2,3-Dihydroxy-3-methylbutanoate => 3-Methyl-2-oxobutanoic acid. (R)-2,3-Dihydroxy-3-methylbutanoate <=> 3-Methyl-2-oxobutanoic acid + H2O (R04441, EC 4.2.1.9). Catalysed by dihydroxy-acid dehydratase: ilvD (FE773_00640).
5) 3-Methyl-2-oxobutanoic acid <=> L-Valine. L-Valine + 2-Oxoglutarate <=> 3-Methyl-2-oxobutanoic acid + L-Glutamate (R01214, EC 2.6.1.42). Catalysed by branched-chain amino acid aminotransferase: FE773_02235.
6) New starting compound: 2-Oxobutanoate => (S)-2-Aceto-2-hydroxybutanoate. Pyruvate + 2-Oxobutanoate <=> (S)-2-Aceto-2-hydroxybutanoate + CO2 (R08648, EC 2.2.1.6). Catalysed by acetolactate synthase I/II/III large subunit: FE773_06870; acetolactate synthase I/III small subunit: ilvN.
7) (S)-2-Aceto-2-hydroxybutanoate <=> (R)-3-Hydroxy-3-methyl-2-oxopentanoate (R05069, EC 1.1.1.86). Catalysed by ketol-acid reductoisomerase: ilvC.
8) (R)-3-Hydroxy-3-methyl-2-oxopentanoate => (R)-2,3-Dihydroxy-3-methylpentanoate. (R)-2,3-Dihydroxy-3-methylpentanoate + NADP+ <=> (R)-3-Hydroxy-3-methyl-2-oxopentanoate + NADPH + H+ (R05068, EC 1.1.1.86). Catalysed by ketol-acid reductoisomerase: ilvC.
9) (R)-2,3-Dihydroxy-3-methylpentanoate => (S)-3-Methyl-2-oxopentanoic acid. (R)-2,3-Dihydroxy-3-methylpentanoate <=> (S)-3-Methyl-2-oxopentanoic acid + H2O (R05070, EC 4.2.1.9). Catalysed by dihydroxy-acid dehydratase: ilvD.
10) (S)-3-Methyl-2-oxopentanoic acid <=> L-Isoleucine. L-Isoleucine + 2-Oxoglutarate <=> (S)-3-Methyl-2-oxopentanoic acid + L-Glutamate (R02199, EC 2.6.1.42). Catalysed by branched-chain amino acid aminotransferase: FE773_02235.

Lysine biosynthesis, succinyl-DAP pathway, aspartate => lysine (module M00016, complete in this genome):
1) L-Aspartate => 4-Phospho-L-aspartate. ATP + L-Aspartate <=> ADP + 4-Phospho-L-aspartate (R00480, EC 2.7.2.4). Catalysed by aspartate kinase: FE773_05265.
2) 4-Phospho-L-aspartate => L-Aspartate 4-semialdehyde. L-Aspartate 4-semialdehyde + Orthophosphate + NADP+ <=> 4-Phospho-L-aspartate + NADPH + H+ (R02291, EC 1.2.1.11). Catalysed by aspartate-semialdehyde dehydrogenase: FE773_06385.
3) L-Aspartate 4-semialdehyde => (2S,4S)-4-Hydroxy-2,3,4,5-tetrahydrodipicolinate. L-Aspartate 4-semialdehyde + Pyruvate <=> (2S,4S)-4-Hydroxy-2,3,4,5-tetrahydrodipicolinate + H2O (R10147, EC 4.3.3.7). Catalysed by 4-hydroxy-tetrahydrodipicolinate synthase: FE773_05970.
4) (2S,4S)-4-Hydroxy-2,3,4,5-tetrahydrodipicolinate => 2,3,4,5-Tetrahydrodipicolinate. 2,3,4,5-Tetrahydrodipicolinate + NAD+ + H2O <=> (2S,4S)-4-Hydroxy-2,3,4,5-tetrahydrodipicolinate + NADH + H+ (R04198, EC 1.17.1.8). Catalysed by 4-hydroxy-tetrahydrodipicolinate reductase: FE773_08515. Alternatively: 2,3,4,5-Tetrahydrodipicolinate + NADP+ + H2O <=> (2S,4S)-4-Hydroxy-2,3,4,5-tetrahydrodipicolinate + NADPH + H+ (R04199, EC 1.17.1.8). Catalysed by 4-hydroxy-tetrahydrodipicolinate reductase: FE773_08515.
5) 2,3,4,5-Tetrahydrodipicolinate => N-Succinyl-2-L-amino-6-oxoheptanedioate. Succinyl-CoA + 2,3,4,5-Tetrahydrodipicolinate + H2O <=> CoA + N-Succinyl-2-L-amino-6-oxoheptanedioate (R04365, EC 2.3.1.117). Catalysed by 2,3,4,5-tetrahydropyridine-2,6-dicarboxylate N-succinyltransferase: FE773_02150.
6) N-Succinyl-2-L-amino-6-oxoheptanedioate => N-Succinyl-LL-2,6-diaminoheptanedioate. N-Succinyl-LL-2,6-diaminoheptanedioate + 2-Oxoglutarate <=> N-Succinyl-2-L-amino-6-oxoheptanedioate + L-Glutamate (R04475, EC 2.6.1.17). Catalysed by acetylornithine/N-succinyldiaminopimelate aminotransferase: FE773_07275.
7) N-Succinyl-LL-2,6-diaminoheptanedioate => LL-2,6-Diaminoheptanedioate. N-Succinyl-LL-2,6-diaminoheptanedioate + H2O <=> Succinate + LL-2,6-Diaminoheptanedioate (R02734, EC 3.5.1.18). Catalysed by succinyl-diaminopimelate desuccinylase: dapE (FE773_05030).
8) LL-2,6-Diaminoheptanedioate <=> meso-2,6-Diaminoheptanedioate (R02735, EC 5.1.1.7). Catalysed by diaminopimelate epimerase: FE773_01180.
9) meso-2,6-Diaminoheptanedioate => L-Lysine. meso-2,6-Diaminoheptanedioate <=> L-Lysine + CO2 (R00451, EC 4.1.1.20). Catalysed by diaminopimelate decarboxylase: lysA (FE773_04530), FE773_04895.

Histidine biosynthesis, PRPP => histidine (module M00026, complete in this genome):
1) 5-Phospho-alpha-D-ribose 1-diphosphate => 1-(5-Phospho-D-ribosyl)-ATP. 1-(5-Phospho-D-ribosyl)-ATP + Diphosphate <=> ATP + 5-Phospho-alpha-D-ribose 1-diphosphate (R01071, EC 2.4.2.17). Catalysed by ATP phosphoribosyltransferase: FE773_03655.
2) 1-(5-Phospho-D-ribosyl)-ATP => Phosphoribosyl-AMP. 1-(5-Phospho-D-ribosyl)-ATP + H2O <=> Phosphoribosyl-AMP + Diphosphate (R04035, EC 3.6.1.31). Catalysed by phosphoribosyl-AMP cyclohydrolase / phosphoribosyl-ATP pyrophosphohydrolase: FE773_02245.
3) Phosphoribosyl-AMP => 5-(5-Phospho-D-ribosylaminoformimino)-1-(5-phosphoribosyl)-imidazole-4-carboxamide. Phosphoribosyl-AMP + H2O <=> 5-(5-Phospho-D-ribosylaminoformimino)-1-(5-phosphoribosyl)-imidazole-4-carboxamide (R04037, EC 3.5.4.19). Catalysed by phosphoribosyl-AMP cyclohydrolase / phosphoribosyl-ATP pyrophosphohydrolase: FE773_02245.
4) 5-(5-Phospho-D-ribosylaminoformimino)-1-(5-phosphoribosyl)-imidazole-4-carboxamide <=> N-(5'-Phospho-D-1'-ribulosylformimino)-5-amino-1-(5''-phospho-D-ribosyl)-4-imidazolecarboxamide (R04640, EC 5.3.1.16). Catalysed by phosphoribosylformimino-5-aminoimidazole carboxamide ribotide isomerase: hisA (FE773_00385).
5) N-(5'-Phospho-D-1'-ribulosylformimino)-5-amino-1-(5''-phospho-D-ribosyl)-4-imidazolecarboxamide => D-erythro-1-(Imidazol-4-yl)glycerol 3-phosphate. N-(5'-Phospho-D-1'-ribulosylformimino)-5-amino-1-(5''-phospho-D-ribosyl)-4-imidazolecarboxamide + L-Glutamine <=> D-erythro-1-(Imidazol-4-yl)glycerol 3-phosphate + 1-(5'-Phosphoribosyl)-5-amino-4-imidazolecarboxamide + L-Glutamate (R04558, EC 4.3.2.10). Catalysed by imidazole glycerol-phosphate synthase subunit HisF: hisF (FE773_01235); imidazole glycerol-phosphate synthase subunit HisH: hisH (FE773_00390).
6) D-erythro-1-(Imidazol-4-yl)glycerol 3-phosphate => 3-(Imidazol-4-yl)-2-oxopropyl phosphate. D-erythro-1-(Imidazol-4-yl)glycerol 3-phosphate <=> 3-(Imidazol-4-yl)-2-oxopropyl phosphate + H2O (R03457, EC 4.2.1.19). Catalysed by imidazoleglycerol-phosphate dehydratase: hisB (FE773_06105).
7) 3-(Imidazol-4-yl)-2-oxopropyl phosphate => L-Histidinol phosphate. L-Histidinol phosphate + 2-Oxoglutarate <=> 3-(Imidazol-4-yl)-2-oxopropyl phosphate + L-Glutamate (R03243, EC 2.6.1.9). Catalysed by histidinol-phosphate aminotransferase: FE773_04545.
8) L-Histidinol phosphate => L-Histidinol. L-Histidinol phosphate + H2O <=> L-Histidinol + Orthophosphate (R03013, EC 3.1.3.15). Catalysed by histidinol-phosphatase (PHP family): FE773_02705.
9) L-Histidinol => L-Histidinal. L-Histidinol + NAD+ <=> L-Histidinal + NADH + H+ (R03012, EC 1.1.1.23). Catalysed by histidinol dehydrogenase: hisD (FE773_06515).
10) L-Histidinal => L-Histidine. L-Histidinal + H2O + NAD+ <=> L-Histidine + NADH + H+ (R01163, EC 1.1.1.23). Catalysed by histidinol dehydrogenase: hisD.

Shikimate pathway, phosphoenolpyruvate + erythrose-4P => chorismate (module M00022, complete in this genome):
1) Phosphoenolpyruvate + D-Erythrose 4-phosphate => 2-Dehydro-3-deoxy-D-arabino-heptonate 7-phosphate. Phosphoenolpyruvate + D-Erythrose 4-phosphate + H2O <=> 2-Dehydro-3-deoxy-D-arabino-heptonate 7-phosphate + Orthophosphate (R01826, EC 2.5.1.54). Catalysed by 3-deoxy-7-phosphoheptulonate synthase: aroF (FE773_03430).
2) 2-Dehydro-3-deoxy-D-arabino-heptonate 7-phosphate => 3-Dehydroquinate. 2-Dehydro-3-deoxy-D-arabino-heptonate 7-phosphate <=> 3-Dehydroquinate + Orthophosphate (R03083, EC 4.2.3.4). Catalysed by 3-dehydroquinate synthase: FE773_08100.
3) 3-Dehydroquinate => 3-Dehydroshikimate. 3-Dehydroquinate <=> 3-Dehydroshikimate + H2O (R03084, EC 4.2.1.10). Catalysed by 3-dehydroquinate dehydratase II: aroQ (FE773_03890).
4) 3-Dehydroshikimate => Shikimate. Shikimate + NADP+ <=> 3-Dehydroshikimate + NADPH + H+ (R02413, EC 1.1.1.25). Catalysed by shikimate dehydrogenase: FE773_06300.
5) Shikimate => Shikimate 3-phosphate. ATP + Shikimate <=> ADP + Shikimate 3-phosphate (R02412, EC 2.7.1.71). Catalysed by shikimate kinase: FE773_08700.
6) Shikimate 3-phosphate => 5-O-(1-Carboxyvinyl)-3-phosphoshikimate. Phosphoenolpyruvate + Shikimate 3-phosphate <=> Orthophosphate + 5-O-(1-Carboxyvinyl)-3-phosphoshikimate (R03460, EC 2.5.1.19). Catalysed by 3-phosphoshikimate 1-carboxyvinyltransferase: aroA (FE773_06270).
7) 5-O-(1-Carboxyvinyl)-3-phosphoshikimate => Chorismate. 5-O-(1-Carboxyvinyl)-3-phosphoshikimate <=> Chorismate + Orthophosphate (R01714, EC 4.2.3.5). Catalysed by chorismate synthase: aroC (FE773_00490).

Tryptophan biosynthesis, chorismate => tryptophan (module M00023, complete in this genome):
1) Chorismate => Anthranilate. Chorismate + Ammonia <=> Anthranilate + Pyruvate + H2O (R00985, EC 4.1.3.27). Catalysed by anthranilate synthase component I: FE773_06310; anthranilate synthase component II: FE773_04925. Alternatively: Chorismate + L-Glutamine <=> Anthranilate + Pyruvate + L-Glutamate (R00986, EC 4.1.3.27). Catalysed by anthranilate synthase component I: FE773_06310; anthranilate synthase component II: FE773_04925.
2) Anthranilate => N-(5-Phospho-D-ribosyl)anthranilate. N-(5-Phospho-D-ribosyl)anthranilate + Diphosphate <=> Anthranilate + 5-Phospho-alpha-D-ribose 1-diphosphate (R01073, EC 2.4.2.18). Catalysed by anthranilate phosphoribosyltransferase: trpD (FE773_05510).
3) N-(5-Phospho-D-ribosyl)anthranilate <=> 1-(2-Carboxyphenylamino)-1-deoxy-D-ribulose 5-phosphate (R03509, EC 5.3.1.24). Catalysed by phosphoribosylanthranilate isomerase: FE773_03080.
4) 1-(2-Carboxyphenylamino)-1-deoxy-D-ribulose 5-phosphate => Indoleglycerol phosphate. 1-(2-Carboxyphenylamino)-1-deoxy-D-ribulose 5-phosphate <=> Indoleglycerol phosphate + CO2 + H2O (R03508, EC 4.1.1.48). Catalysed by indole-3-glycerol phosphate synthase: trpC (FE773_05240).
5) Indoleglycerol phosphate => L-Tryptophan. L-Serine + Indoleglycerol phosphate <=> L-Tryptophan + D-Glyceraldehyde 3-phosphate + H2O (R02722, EC 4.2.1.20). Catalysed by tryptophan synthase alpha chain: trpA (FE773_04790); tryptophan synthase beta chain: trpB (FE773_06235).

Glycolysis, core module involving three-carbon compounds (module M00002, complete in this genome):
1) Glycerone phosphate <=> D-Glyceraldehyde 3-phosphate. D-Glyceraldehyde 3-phosphate <=> Glycerone phosphate (R01015, EC 5.3.1.1). Catalysed by triosephosphate isomerase (TIM): FE773_03235.
2) D-Glyceraldehyde 3-phosphate <=> 3-Phospho-D-glyceroyl phosphate. D-Glyceraldehyde 3-phosphate + Orthophosphate + NAD+ <=> 3-Phospho-D-glyceroyl phosphate + NADH + H+ (R01061, EC 1.2.1.12). Catalysed by glyceraldehyde 3-phosphate dehydrogenase (phosphorylating): gap (FE773_03225), gap (FE773_03825).
3) 3-Phospho-D-glyceroyl phosphate <=> 3-Phospho-D-glycerate. ATP + 3-Phospho-D-glycerate <=> ADP + 3-Phospho-D-glyceroyl phosphate (R01512, EC 2.7.2.3). Catalysed by phosphoglycerate kinase: FE773_03230.
4) 3-Phospho-D-glycerate <=> 2-Phospho-D-glycerate. 2-Phospho-D-glycerate <=> 3-Phospho-D-glycerate (R01518, EC 5.4.2.11). Catalysed by 2,3-bisphosphoglycerate-dependent phosphoglycerate mutase: gpmA (FE773_06525).
5) 2-Phospho-D-glycerate <=> Phosphoenolpyruvate. 2-Phospho-D-glycerate <=> Phosphoenolpyruvate + H2O (R00658, EC 4.2.1.11). Catalysed by enolase 1/2/3: eno (FE773_08715).
6) Phosphoenolpyruvate => Pyruvate. ATP + Pyruvate <=> ADP + Phosphoenolpyruvate (R00200, EC 2.7.1.40). Catalysed by pyruvate kinase: pyk (FE773_03415).

Threonine biosynthesis, aspartate => homoserine => threonine (module M00018, complete in this genome):
1) L-Aspartate => 4-Phospho-L-aspartate. Reaction R00480 (FE773_05265), as in step 1 of module M00016.
2) 4-Phospho-L-aspartate => L-Aspartate 4-semialdehyde. Reaction R02291 (FE773_06385), as in step 2 of module M00016.
3) L-Aspartate 4-semialdehyde => L-Homoserine. L-Homoserine + NAD+ <=> L-Aspartate 4-semialdehyde + NADH + H+ (R01773, EC 1.1.1.3). Catalysed by homoserine dehydrogenase: FE773_03255. Alternatively: L-Homoserine + NADP+ <=> L-Aspartate 4-semialdehyde + NADPH + H+ (R01775, EC 1.1.1.3). Catalysed by homoserine dehydrogenase: FE773_03255.
4) L-Homoserine => O-Phospho-L-homoserine. ATP + L-Homoserine <=> ADP + O-Phospho-L-homoserine (R01771, EC 2.7.1.39). Catalysed by homoserine kinase: FE773_08655.
5) O-Phospho-L-homoserine => L-Threonine. O-Phospho-L-homoserine + H2O <=> L-Threonine + Orthophosphate (R01466, EC 4.2.3.1). Catalysed by threonine synthase: FE773_03310.

Ornithine biosynthesis, glutamate => ornithine (module M00028, complete in this genome):
1) L-Glutamate => N-Acetyl-L-glutamate. Acetyl-CoA + L-Glutamate <=> CoA + N-Acetyl-L-glutamate (R00259, EC 2.3.1.1). Catalysed by amino-acid N-acetyltransferase: FE773_06080; glutamate N-acetyltransferase / amino-acid N-acetyltransferase: argJ (FE773_02165).
2) N-Acetyl-L-glutamate => N-Acetyl-L-glutamate 5-phosphate. ATP + N-Acetyl-L-glutamate <=> ADP + N-Acetyl-L-glutamate 5-phosphate (R02649, EC 2.7.2.8). Catalysed by acetylglutamate kinase: argB (FE773_05340).
3) N-Acetyl-L-glutamate 5-phosphate => N-Acetyl-L-glutamate 5-semialdehyde. N-Acetyl-L-glutamate 5-semialdehyde + Orthophosphate + NADP+ <=> N-Acetyl-L-glutamate 5-phosphate + NADPH + H+ (R03443, EC 1.2.1.38). Catalysed by N-acetyl-gamma-glutamyl-phosphate reductase: FE773_04420.
4) N-Acetyl-L-glutamate 5-semialdehyde => N-Acetylornithine. N-Acetylornithine + 2-Oxoglutarate <=> N-Acetyl-L-glutamate 5-semialdehyde + L-Glutamate (R02283, EC 2.6.1.11). Catalysed by acetylornithine/N-succinyldiaminopimelate aminotransferase: FE773_07275.
5) N-Acetylornithine => L-Ornithine. N-Acetylornithine + L-Glutamate <=> L-Ornithine + N-Acetyl-L-glutamate (R02282, EC 2.3.1.35). Catalysed by glutamate N-acetyltransferase / amino-acid N-acetyltransferase: argJ.

Pentose phosphate pathway, non-oxidative phase, fructose-6P => ribose-5P (module M00007, complete in this genome):
1) D-Fructose 6-phosphate + D-Glyceraldehyde 3-phosphate <=> D-Erythrose 4-phosphate + D-Xylulose 5-phosphate (R01067, EC 2.2.1.1). Catalysed by transketolase: tkt (FE773_01630).
2) D-Erythrose 4-phosphate + D-Fructose 6-phosphate <=> Sedoheptulose 7-phosphate + D-Glyceraldehyde 3-phosphate. Sedoheptulose 7-phosphate + D-Glyceraldehyde 3-phosphate <=> D-Erythrose 4-phosphate + D-Fructose 6-phosphate (R08575, EC 2.2.1.2). Catalysed by transaldolase: FE773_04505.
3) Sedoheptulose 7-phosphate + D-Glyceraldehyde 3-phosphate <=> D-Ribose 5-phosphate + D-Xylulose 5-phosphate (R01641, EC 2.2.1.1). Catalysed by transketolase: tkt.
4) D-Xylulose 5-phosphate <=> D-Ribulose 5-phosphate. D-Ribulose 5-phosphate <=> D-Xylulose 5-phosphate (R01529, EC 5.1.3.1). Catalysed by ribulose-phosphate 3-epimerase: rpe (FE773_03075).
5) D-Ribulose 5-phosphate <=> D-Ribose 5-phosphate. D-Ribose 5-phosphate <=> D-Ribulose 5-phosphate (R01056, EC 5.3.1.6). Catalysed by ribose 5-phosphate isomerase B: rpiB (FE773_05300).

Proline biosynthesis, glutamate => proline (module M00015, complete in this genome):
1) L-Glutamate => L-Glutamyl 5-phosphate. ATP + L-Glutamate <=> ADP + L-Glutamyl 5-phosphate (R00239, EC 2.7.2.11). Catalysed by glutamate 5-kinase: proB (FE773_02440).
2) L-Glutamyl 5-phosphate => L-Glutamate 5-semialdehyde. L-Glutamate 5-semialdehyde + Orthophosphate + NADP+ <=> L-Glutamyl 5-phosphate + NADPH + H+ (R03313, EC 1.2.1.41). Catalysed by glutamate-5-semialdehyde dehydrogenase: FE773_06880.
3) L-Glutamate 5-semialdehyde => (S)-1-Pyrroline-5-carboxylate. L-Glutamate 5-semialdehyde <=> (S)-1-Pyrroline-5-carboxylate + H2O (R03314). Non-enzymatic.
4) (S)-1-Pyrroline-5-carboxylate => L-Proline. L-Proline + NADP+ <=> (S)-1-Pyrroline-5-carboxylate + NADPH + H+ (R01251, EC 1.5.1.2). Catalysed by pyrroline-5-carboxylate reductase: proC (FE773_06750).

Arginine biosynthesis, ornithine => arginine (module M00844, complete in this genome):
1) Carbamoyl phosphate + L-Ornithine => L-Citrulline. Carbamoyl phosphate + L-Ornithine <=> Orthophosphate + L-Citrulline (R01398, EC 2.1.3.3). Catalysed by ornithine carbamoyltransferase: argF (FE773_03385).
2) L-Citrulline + L-Aspartate => N-(L-Arginino)succinate. ATP + L-Citrulline + L-Aspartate <=> AMP + Diphosphate + N-(L-Arginino)succinate (R01954, EC 6.3.4.5). Catalysed by argininosuccinate synthase: FE773_06955.
3) N-(L-Arginino)succinate => L-Arginine + Fumarate. N-(L-Arginino)succinate <=> Fumarate + L-Arginine (R01086, EC 4.3.2.1). Catalysed by argininosuccinate lyase: argH (FE773_05565).

Cysteine biosynthesis, serine => cysteine (module M00021, complete in this genome):
1) L-Serine => O-Acetyl-L-serine. L-Serine + Acetyl-CoA <=> O-Acetyl-L-serine + CoA (R00586, EC 2.3.1.30). Catalysed by serine O-acetyltransferase: cysE (FE773_06795).
2) O-Acetyl-L-serine + Hydrogen sulfide => L-Cysteine. O-Acetyl-L-serine + Hydrogen sulfide <=> L-Cysteine + Acetate (R00897, EC 2.5.1.47). Catalysed by cysteine synthase: FE773_02180.

Methionine biosynthesis, aspartate => homoserine => methionine (module M00017, partly present):
1) L-Aspartate => 4-Phospho-L-aspartate. Reaction R00480 (FE773_05265), as in step 1 of module M00016.
2) 4-Phospho-L-aspartate => L-Aspartate 4-semialdehyde. Reaction R02291 (FE773_06385), as in step 2 of module M00016.
3) L-Aspartate 4-semialdehyde => L-Homoserine. Reaction R01773 (FE773_03255), as in step 3 of module M00018. Alternatively: Reaction R01775 (FE773_03255), as in step 3 of module M00018.
4) L-Homoserine => O-Succinyl-L-homoserine. Succinyl-CoA + L-Homoserine <=> CoA + O-Succinyl-L-homoserine (R01777, EC 2.3.1.46). Catalysed by homoserine O-acetyltransferase/O-succinyltransferase: FE773_06470.
5) O-Succinyl-L-homoserine => L-Cystathionine. Reaction R03260. No gene is listed for this step.
6) From the product of step 3: L-Homoserine => O-Phospho-L-homoserine. Reaction R01771 (FE773_08655), as in step 4 of module M00018.
7) O-Phospho-L-homoserine => L-Cystathionine. Reaction R13363. No gene is listed for this step.
8) L-Cystathionine => L-Homocysteine. Reaction R01286. No gene is listed for this step.
9) L-Homocysteine => L-Methionine. 5-Methyltetrahydropteroyltri-L-glutamate + L-Homocysteine <=> Tetrahydropteroyltri-L-glutamate + L-Methionine (R04405, EC 2.1.1.14). Catalysed by 5-methyltetrahydropteroyltriglutamate--homocysteine methyltransferase: metE (FE773_08120).

Tyrosine biosynthesis, chorismate => HPP => tyrosine (module M00025, partly present):
1) Chorismate <=> Prephenate (R01715, EC 5.4.99.5). Catalysed by chorismate mutase / prephenate dehydratase: pheA (FE773_04540).
2) Prephenate => 3-(4-Hydroxyphenyl)pyruvate. Prephenate + NAD+ <=> 3-(4-Hydroxyphenyl)pyruvate + CO2 + NADH + H+ (R01728, EC 1.3.1.12). Catalysed by prephenate dehydrogenase: FE773_02645.
3) 3-(4-Hydroxyphenyl)pyruvate => L-Tyrosine. L-Tyrosine + 2-Oxoglutarate <=> 3-(4-Hydroxyphenyl)pyruvate + L-Glutamate (R00734, EC 2.6.1.1, 2.6.1.9). Catalysed by aspartate aminotransferase: FE773_06805; histidinol-phosphate aminotransferase: FE773_04545.

Isoleucine biosynthesis, pyruvate => 2-oxobutanoate (module M00535, partly present):
1) Pyruvate => (R)-2-Methylmalate. Reaction R07399. No gene is listed for this step.
2) (R)-2-Methylmalate => 2-Methylmaleate. (R)-2-Methylmalate <=> 2-Methylmaleate + H2O (R03896, EC 4.2.1.35). Catalysed by 3-isopropylmalate/(R)-2-methylmalate dehydratase large subunit: leuC (FE773_00685); 3-isopropylmalate/(R)-2-methylmalate dehydratase small subunit: leuD (FE773_03595).
3) 2-Methylmaleate => D-erythro-3-Methylmalate. 2-Methylmaleate + H2O <=> D-erythro-3-Methylmalate (R03898, EC 4.2.1.35). Catalysed by 3-isopropylmalate/(R)-2-methylmalate dehydratase large subunit: leuC; 3-isopropylmalate/(R)-2-methylmalate dehydratase small subunit: leuD.
4) D-erythro-3-Methylmalate => 2-Oxobutanoate. 2-Oxobutanoate + CO2 + NADH + H+ <=> D-erythro-3-Methylmalate + NAD+ (R00994, EC 1.1.1.85). Catalysed by 3-isopropylmalate dehydrogenase: leuB (FE773_03590).

Serine biosynthesis, glycerate-3P => serine (module M00020, partly present):
1) 3-Phospho-D-glycerate <=> 3-Phosphonooxypyruvate. 3-Phospho-D-glycerate + NAD+ <=> 3-Phosphonooxypyruvate + NADH + H+ (R01513, EC 1.1.1.95). Catalysed by D-3-phosphoglycerate dehydrogenase / 2-oxoglutarate reductase: FE773_06250.
2) 3-Phosphonooxypyruvate <=> O-Phospho-L-serine. Reaction R04173. No gene is listed for this step.
3) O-Phospho-L-serine => L-Serine. O-Phospho-L-serine + H2O <=> L-Serine + Orthophosphate (R00582, EC 3.1.3.3). Catalysed by phosphoserine phosphatase: serB (FE773_04500).

Formaldehyde assimilation, ribulose monophosphate pathway (module M00345, partly present):
1) D-Ribulose 5-phosphate + Formaldehyde <=> D-arabino-Hex-3-ulose 6-phosphate. Reaction R05338. No gene is listed for this step.
2) D-arabino-Hex-3-ulose 6-phosphate <=> D-Fructose 6-phosphate. Reaction R05339. No gene is listed for this step.
3) D-Fructose 6-phosphate <=> D-Fructose 1,6-bisphosphate. ATP + D-Fructose 6-phosphate <=> ADP + D-Fructose 1,6-bisphosphate (R00756, EC 2.7.1.11). Catalysed by 6-phosphofructokinase 1: FE773_06015.
4) D-Fructose 1,6-bisphosphate <=> D-Glyceraldehyde 3-phosphate. D-Fructose 1,6-bisphosphate <=> Glycerone phosphate + D-Glyceraldehyde 3-phosphate (R01068, EC 4.1.2.13). Catalysed by fructose-bisphosphate aldolase, class II: fbaA (FE773_03680).

Citrate cycle, first carbon oxidation, oxaloacetate => 2-oxoglutarate (module M00010, partly present):
1) Oxaloacetate + Acetyl-CoA => Citrate. Reaction R00351. No gene is listed for this step.
2) Citrate => Isocitrate. Citrate <=> cis-Aconitate + H2O (R01325, EC 4.2.1.3). Catalysed by aconitate hydratase 2 / 2-methylisocitrate dehydratase: acnB (FE773_02120). Then: Isocitrate <=> cis-Aconitate + H2O (R01900, EC 4.2.1.3). Catalysed by aconitate hydratase 2 / 2-methylisocitrate dehydratase: acnB. Alternatively: Citrate <=> Isocitrate (R01324, EC 4.2.1.3). Catalysed by aconitate hydratase 2 / 2-methylisocitrate dehydratase: acnB.
3) Isocitrate => 2-Oxoglutarate. Isocitrate + NADP+ <=> Oxalosuccinate + NADPH + H+ (R01899, EC 1.1.1.42). Catalysed by isocitrate dehydrogenase: FE773_05155. Then: Oxalosuccinate <=> 2-Oxoglutarate + CO2 (R00268, EC 1.1.1.42). Catalysed by isocitrate dehydrogenase: FE773_05155. Alternatively: Isocitrate + NADP+ <=> 2-Oxoglutarate + CO2 + NADPH + H+ (R00267, EC 1.1.1.42). Catalysed by isocitrate dehydrogenase: FE773_05155.

Further reactions:
L-Threonine => 2-Oxobutanoate. L-Threonine <=> 2-Oxobutanoate + Ammonia (R00996, EC 4.3.1.19). Catalysed by threonine dehydratase: FE773_07200.
L-Methionine => S-Adenosyl-L-methionine. Orthophosphate + Diphosphate + S-Adenosyl-L-methionine <=> ATP + L-Methionine + H2O (R00177, EC 2.5.1.6). Catalysed by S-adenosylmethionine synthetase: FE773_08130.
S-Ribosyl-L-homocysteine => L-Homocysteine. S-Ribosyl-L-homocysteine <=> (S)-4,5-Dihydroxypentane-2,3-dione + L-Homocysteine (R01291, EC 4.4.1.21). Catalysed by S-ribosylhomocysteine lyase: luxS (FE773_03165).
Prephenate => Phenylpyruvate. Prephenate <=> Phenylpyruvate + H2O + CO2 (R01373, EC 4.2.1.51). Catalysed by chorismate mutase / prephenate dehydratase: pheA.
Phenylpyruvate => L-Phenylalanine. L-Phenylalanine + 2-Oxoglutarate <=> Phenylpyruvate + L-Glutamate (R00694, EC 2.6.1.1, 2.6.1.9). Catalysed by aspartate aminotransferase: FE773_06805; histidinol-phosphate aminotransferase: FE773_04545.
L-Arogenate => L-Phenylalanine. L-Arogenate <=> L-Phenylalanine + H2O + CO2 (R00691, EC 4.2.1.51). Catalysed by chorismate mutase / prephenate dehydratase: pheA.
D-Ribose 5-phosphate => 5-Phospho-alpha-D-ribose 1-diphosphate. ATP + D-Ribose 5-phosphate <=> AMP + 5-Phospho-alpha-D-ribose 1-diphosphate (R01049, EC 2.7.6.1). Catalysed by ribose-phosphate pyrophosphokinase: FE773_04325.
Pyruvate => Oxaloacetate. ATP + Pyruvate + HCO3- <=> ADP + Orthophosphate + Oxaloacetate (R00344, EC 6.4.1.1). Catalysed by pyruvate carboxylase subunit A: FE773_05640; pyruvate carboxylase subunit B: FE773_05635.
3-Methyl-2-oxobutanoic acid => alpha-Isopropylmalate. alpha-Isopropylmalate + CoA <=> Acetyl-CoA + 3-Methyl-2-oxobutanoic acid + H2O (R01213, EC 2.3.3.13). Catalysed by 2-isopropylmalate synthase: FE773_00355.
alpha-Isopropylmalate => (2R,3S)-3-Isopropylmalate. (2R,3S)-3-Isopropylmalate <=> alpha-Isopropylmalate (R10170, EC 4.2.1.33). Catalysed by 3-isopropylmalate/(R)-2-methylmalate dehydratase large subunit: leuC; 3-isopropylmalate/(R)-2-methylmalate dehydratase small subunit: leuD.
(2R,3S)-3-Isopropylmalate => 4-Methyl-2-oxopentanoate. (2R,3S)-3-Isopropylmalate + NAD+ <=> 4-Methyl-2-oxopentanoate + CO2 + NADH + H+ (R10052, EC 1.1.1.85). Catalysed by 3-isopropylmalate dehydrogenase: leuB.
L-Aspartate <=> Oxaloacetate. L-Aspartate + 2-Oxoglutarate <=> Oxaloacetate + L-Glutamate (R00355, EC 2.6.1.1). Catalysed by aspartate aminotransferase: FE773_06805.
L-Aspartate => L-Asparagine. ATP + L-Aspartate + L-Glutamine + H2O <=> AMP + Diphosphate + L-Asparagine + L-Glutamate (R00578, EC 6.3.5.4). Catalysed by asparagine synthase (glutamine-hydrolysing): asnB (FE773_06355).
L-Glutamate => L-Glutamine. ATP + L-Glutamate + Ammonia <=> ADP + Orthophosphate + L-Glutamine (R00253, EC 6.3.1.2). Catalysed by glutamine synthetase: glnA (FE773_08005).
L-Glutamine => L-Glutamate. 2 L-Glutamate + NADP+ <=> L-Glutamine + 2-Oxoglutarate + NADPH + H+ (R00114, EC 1.4.1.13). Catalysed by glutamate synthase (NADPH) large chain: gltB (FE773_02210); glutamate synthase (NADPH) small chain: FE773_06910.
Glycine <=> L-Serine. 5,10-Methylenetetrahydrofolate + Glycine + H2O <=> Tetrahydrofolate + L-Serine (R00945, EC 2.1.2.1). Catalysed by glycine hydroxymethyltransferase: FE773_06325.
L-Serine => Pyruvate. L-Serine <=> Pyruvate + Ammonia (R00220, EC 4.3.1.19). Catalysed by threonine dehydratase: FE773_07200.
(S)-1-Pyrroline-5-carboxylate => L-Proline. L-Proline + NAD+ <=> (S)-1-Pyrroline-5-carboxylate + NADH + H+ (R01248, EC 1.5.1.2). Catalysed by pyrroline-5-carboxylate reductase: proC.
O-Phospho-L-serine => L-Cysteine. O-Phospho-L-serine + Hydrogen sulfide <=> L-Cysteine + Orthophosphate (R07274, EC 2.5.1.47). Catalysed by cysteine synthase: FE773_02180.
L-Histidinol => L-Histidine. L-Histidinol + 2 NAD+ + H2O <=> L-Histidine + 2 NADH + 2 H+ (R01158, EC 1.1.1.23). Catalysed by histidinol dehydrogenase: hisD.
L-Leucine <=> 4-Methyl-2-oxopentanoate. L-Leucine + 2-Oxoglutarate <=> 4-Methyl-2-oxopentanoate + L-Glutamate (R01090, EC 2.6.1.42). Catalysed by branched-chain amino acid aminotransferase: FE773_02235.

Modules complete in this genome:
Valine/isoleucine biosynthesis, pyruvate => valine / 2-oxobutanoate => isoleucine (M00019)
Cysteine biosynthesis, serine => cysteine (M00021)
Shikimate pathway, phosphoenolpyruvate + erythrose-4P => chorismate (M00022)
Tryptophan biosynthesis, chorismate => tryptophan (M00023)
Histidine biosynthesis, PRPP => histidine (M00026)
Ornithine biosynthesis, glutamate => ornithine (M00028)
Glycolysis, core module involving three-carbon compounds (M00002)
PRPP biosynthesis, ribose-5P => PRPP (M00005)
Pentose phosphate pathway, non-oxidative phase, fructose-6P => ribose-5P (M00007)
Proline biosynthesis, glutamate => proline (M00015)
Lysine biosynthesis, succinyl-DAP pathway, aspartate => lysine (M00016)
Threonine biosynthesis, aspartate => homoserine => threonine (M00018)
Isoleucine biosynthesis, threonine => 2-oxobutanoate => isoleucine (M00570)
Leucine biosynthesis, 2-oxoisovalerate => 2-oxoisocaproate (M00432)
Arginine biosynthesis, ornithine => arginine (M00844)
